A KEGG organism pathway
Organism: Folsomia candida (Eukaryotes > Animals > other Arthropods > Springtails)
Genes are placed on KEGG's reference pathway by orthology. The organism may not use every step.

[Reaction sequence 1]
Step 1: beta-D-Glucose 6-phosphate => D-Glucono-1,5-lactone 6-phosphate. beta-D-Glucose 6-phosphate + NADP+ <=> D-Glucono-1,5-lactone 6-phosphate + NADPH + H+ (R02736, EC 1.1.1.363, 1.1.1.49). Catalysed by glucose-6-phosphate 1-dehydrogenase: Zw (110843842). Alternatively: beta-D-Glucose 6-phosphate + NAD+ <=> D-Glucono-1,5-lactone 6-phosphate + NADH + H+ (R10907, EC 1.1.1.363). Catalysed by glucose-6-phosphate 1-dehydrogenase: Zw.
Step 2: D-Glucono-1,5-lactone 6-phosphate => 6-Phospho-D-gluconate. D-Glucono-1,5-lactone 6-phosphate + H2O <=> 6-Phospho-D-gluconate (R02035, EC 3.1.1.31). Catalysed by 6-phosphogluconolactonase: 110842887.
Step 3: 6-Phospho-D-gluconate => D-Ribulose 5-phosphate. 6-Phospho-D-gluconate + NADP+ <=> D-Ribulose 5-phosphate + CO2 + NADPH + H+ (R01528, EC 1.1.1.44). Catalysed by 6-phosphogluconate dehydrogenase: Pgd (110846215). Alternatively: 6-Phospho-D-gluconate + NAD+ <=> D-Ribulose 5-phosphate + CO2 + NADH + H+ (R10221, EC 1.1.1.343). Catalysed by 6-phosphogluconate dehydrogenase: Pgd.
Step 4: D-Ribulose 5-phosphate <=> D-Xylulose 5-phosphate (R01529, EC 5.1.3.1). Catalysed by ribulose-phosphate 3-epimerase: Rpe (110861689).
Step 5: From the product of step 3: D-Ribulose 5-phosphate <=> D-Ribose 5-phosphate. D-Ribose 5-phosphate <=> D-Ribulose 5-phosphate (R01056, EC 5.3.1.6). Catalysed by ribose 5-phosphate isomerase A: Rpi (110850024).
Step 6: D-Ribose 5-phosphate + D-Xylulose 5-phosphate <=> Sedoheptulose 7-phosphate + D-Glyceraldehyde 3-phosphate. Sedoheptulose 7-phosphate + D-Glyceraldehyde 3-phosphate <=> D-Ribose 5-phosphate + D-Xylulose 5-phosphate (R01641, EC 2.2.1.1). Catalysed by transketolase: 110851461.
Step 7: Sedoheptulose 7-phosphate + D-Glyceraldehyde 3-phosphate <=> D-Erythrose 4-phosphate + D-Fructose 6-phosphate (R08575, EC 2.2.1.2). Catalysed by transaldolase: Taldo (110850890).
Step 8: D-Erythrose 4-phosphate + D-Xylulose 5-phosphate <=> D-Fructose 6-phosphate + D-Glyceraldehyde 3-phosphate. D-Fructose 6-phosphate + D-Glyceraldehyde 3-phosphate <=> D-Erythrose 4-phosphate + D-Xylulose 5-phosphate (R01067, EC 2.2.1.1). Catalysed by transketolase: 110851461.
Step 9: D-Fructose 6-phosphate <=> alpha-D-Glucose 6-phosphate. alpha-D-Glucose 6-phosphate <=> D-Fructose 6-phosphate (R13199, EC 5.3.1.9). Catalysed by glucose-6-phosphate isomerase: Pgi (110854349).
Step 10: alpha-D-Glucose 6-phosphate <=> beta-D-Glucose 6-phosphate (R02739, EC 5.3.1.9). Catalysed by glucose-6-phosphate isomerase: Pgi.

[Reaction sequence 2]
Step 1: alpha-D-Glucose => alpha-D-Glucose 6-phosphate. ATP + alpha-D-Glucose <=> ADP + alpha-D-Glucose 6-phosphate (R01786, EC 2.7.1.1). Catalysed by hexokinase: 110852866, 110859816.
Step 2: alpha-D-Glucose 6-phosphate <=> D-Fructose 6-phosphate. Reaction R13199 (Pgi), as in step 9 of reaction sequence 1.
Step 3: D-Fructose 6-phosphate => D-Fructose 1,6-bisphosphate. ATP + D-Fructose 6-phosphate <=> ADP + D-Fructose 1,6-bisphosphate (R00756, EC 2.7.1.11). Catalysed by 6-phosphofructokinase 1: Pfk (110850757).
Step 4: D-Fructose 1,6-bisphosphate <=> Glycerone phosphate + D-Glyceraldehyde 3-phosphate (R01068, EC 4.1.2.13). Catalysed by fructose-bisphosphate aldolase, class I: Ald1 (110851161).
Step 5: Glycerone phosphate <=> D-Glyceraldehyde 3-phosphate. D-Glyceraldehyde 3-phosphate <=> Glycerone phosphate (R01015, EC 5.3.1.1). Catalysed by triosephosphate isomerase (TIM): Tpi (110847351).
Step 6: D-Glyceraldehyde 3-phosphate <=> 3-Phospho-D-glyceroyl phosphate. D-Glyceraldehyde 3-phosphate + Orthophosphate + NAD+ <=> 3-Phospho-D-glyceroyl phosphate + NADH + H+ (R01061, EC 1.2.1.12). Catalysed by glyceraldehyde 3-phosphate dehydrogenase (phosphorylating): 110847495.
Step 7: 3-Phospho-D-glyceroyl phosphate <=> 3-Phospho-D-glycerate. ATP + 3-Phospho-D-glycerate <=> ADP + 3-Phospho-D-glyceroyl phosphate (R01512, EC 2.7.2.3). Catalysed by phosphoglycerate kinase: 110842641.
Step 8: 3-Phospho-D-glycerate <=> 2-Phospho-D-glycerate. 2-Phospho-D-glycerate <=> 3-Phospho-D-glycerate (R01518, EC 5.4.2.11). Catalysed by 2,3-bisphosphoglycerate-dependent phosphoglycerate mutase: 110855591, 110857170.
Step 9: 2-Phospho-D-glycerate <=> Phosphoenolpyruvate. 2-Phospho-D-glycerate <=> Phosphoenolpyruvate + H2O (R00658, EC 4.2.1.11). Catalysed by enolase 1/2/3: Eno (110861505).
Step 10: Phosphoenolpyruvate => Pyruvate. ATP + Pyruvate <=> ADP + Phosphoenolpyruvate (R00200, EC 2.7.1.40). Catalysed by pyruvate kinase: 110848777.

[Reaction sequence 3]
Step 1: Acetyl-CoA + Oxaloacetate <=> Citrate. Citrate + CoA <=> Acetyl-CoA + H2O + Oxaloacetate (R00351, EC 2.3.3.1). Catalysed by citrate synthase: kdn (110845979).
Step 2: Citrate => Isocitrate. Citrate <=> cis-Aconitate + H2O (R01325, EC 4.2.1.3). Catalysed by aconitate hydratase: 110853797, mAcon1 (110856295). Then: Isocitrate <=> cis-Aconitate + H2O (R01900, EC 4.2.1.3). Catalysed by aconitate hydratase: 110853797, mAcon1. Alternatively: Citrate <=> Isocitrate (R01324, EC 4.2.1.3). Catalysed by aconitate hydratase: 110853797, mAcon1.
Step 3: Isocitrate => 2-Oxoglutarate. Isocitrate + NADP+ <=> Oxalosuccinate + NADPH + H+ (R01899, EC 1.1.1.42). Catalysed by isocitrate dehydrogenase: Idh (110843975), 110846022. Then: Oxalosuccinate <=> 2-Oxoglutarate + CO2 (R00268, EC 1.1.1.42). Catalysed by isocitrate dehydrogenase: Idh, 110846022. Alternatively: Isocitrate + NADP+ <=> 2-Oxoglutarate + CO2 + NADPH + H+ (R00267, EC 1.1.1.42). Catalysed by isocitrate dehydrogenase: Idh, 110846022. Alternatively: Isocitrate + NAD+ <=> 2-Oxoglutarate + CO2 + NADH + H+ (R00709, EC 1.1.1.41). Catalysed by isocitrate dehydrogenase (NAD+): Idh3a (110846007), Idh3b (110848241), 110858078.
Step 4: 2-Oxoglutarate + Enzyme N6-(lipoyl)lysine => [Dihydrolipoyllysine-residue succinyltransferase] S-succinyldihydrolipoyllysine. 2-Oxoglutarate + Thiamin diphosphate <=> 3-Carboxy-1-hydroxypropyl-ThPP + CO2 (R00621, EC 1.2.4.2). Catalysed by 2-oxoglutarate dehydrogenase E1 component: Nc73EF (110842605). Then: 3-Carboxy-1-hydroxypropyl-ThPP + Enzyme N6-(lipoyl)lysine <=> [Dihydrolipoyllysine-residue succinyltransferase] S-succinyldihydrolipoyllysine + Thiamin diphosphate (R03316, EC 1.2.4.2). Catalysed by 2-oxoglutarate dehydrogenase E1 component: Nc73EF. Alternatively: 2-Oxoglutarate + Enzyme N6-(lipoyl)lysine <=> [Dihydrolipoyllysine-residue succinyltransferase] S-succinyldihydrolipoyllysine + CO2 (R01700, EC 1.2.4.2). Catalysed by 2-oxoglutarate dehydrogenase E1 component: Nc73EF.
Step 5: [Dihydrolipoyllysine-residue succinyltransferase] S-succinyldihydrolipoyllysine => Succinyl-CoA + Enzyme N6-(dihydrolipoyl)lysine. Succinyl-CoA + Enzyme N6-(dihydrolipoyl)lysine <=> CoA + [Dihydrolipoyllysine-residue succinyltransferase] S-succinyldihydrolipoyllysine (R02570, EC 2.3.1.61). Catalysed by 2-oxoglutarate dehydrogenase E2 component (dihydrolipoamide succinyltransferase): 110859198.
Step 6: Enzyme N6-(dihydrolipoyl)lysine => Enzyme N6-(lipoyl)lysine. Enzyme N6-(dihydrolipoyl)lysine + NAD+ <=> Enzyme N6-(lipoyl)lysine + NADH + H+ (R07618, EC 1.8.1.4). Catalysed by dihydrolipoyl dehydrogenase: 110853637.
Step 7: Succinyl-CoA <=> Succinate. GTP + Succinate + CoA <=> GDP + Orthophosphate + Succinyl-CoA (R00432, EC 6.2.1.4). Catalysed by succinyl-CoA synthetase alpha subunit: 110858336; succinyl-CoA synthetase beta subunit: ScsbetaA (110846717), ScsbetaG (110851177). Alternatively: ITP + Succinate + CoA <=> IDP + Orthophosphate + Succinyl-CoA (R00727, EC 6.2.1.4). Catalysed by succinyl-CoA synthetase alpha subunit: 110858336; succinyl-CoA synthetase beta subunit: ScsbetaA, ScsbetaG.
Step 8: Succinate <=> Fumarate. Quinone + Succinate <=> Hydroquinone + Fumarate (R02164, EC 1.3.5.1). Catalysed by succinate dehydrogenase (ubiquinone) flavoprotein subunit: SdhA (110845478); succinate dehydrogenase (ubiquinone) iron-sulfur subunit: SdhB (110848850); succinate dehydrogenase (ubiquinone) cytochrome b560 subunit: 110844521; succinate dehydrogenase (ubiquinone) membrane anchor subunit: SdhD (110848436).
Step 9: Fumarate <=> (S)-Malate. (S)-Malate <=> Fumarate + H2O (R01082, EC 4.2.1.2). Catalysed by fumarate hydratase, class II: 110858721.
Step 10: (S)-Malate <=> Oxaloacetate. (S)-Malate + NAD+ <=> Oxaloacetate + NADH + H+ (R00342, EC 1.1.1.37). Catalysed by malate dehydrogenase: Mdh1 (110845081); malate dehydrogenase: 110843629, 110849775, 110854771, Mdh2 (110857035).

[Reaction sequence 4]
Step 1: Glycine + Lipoylprotein <=> [Protein]-S8-aminomethyldihydrolipoyllysine + CO2 (R03425, EC 1.4.4.2). Catalysed by glycine cleavage system P protein (glycine dehydrogenase): 110846172.
Step 2: [Protein]-S8-aminomethyldihydrolipoyllysine + Tetrahydrofolate <=> Dihydrolipoylprotein + 5,10-Methylenetetrahydrofolate + Ammonia (R04125, EC 2.1.2.10). Catalysed by glycine cleavage system T protein (aminomethyltransferase): 110851702.
Step 3: Dihydrolipoylprotein => Lipoylprotein. Dihydrolipoylprotein + NAD+ <=> Lipoylprotein + NADH + H+ (R03815, EC 1.8.1.4). Catalysed by dihydrolipoyl dehydrogenase: 110853637.
Step 4: From the substrate of step 2: Glycine + Tetrahydrofolate => Ammonia + 5,10-Methylenetetrahydrofolate. Glycine + Tetrahydrofolate + NAD+ <=> 5,10-Methylenetetrahydrofolate + Ammonia + CO2 + NADH + H+ (R01221, EC 1.4.1.27). Catalysed by glycine cleavage system P protein (glycine dehydrogenase): 110846172; dihydrolipoyl dehydrogenase: 110853637; glycine cleavage system T protein (aminomethyltransferase): 110851702; glycine cleavage system H protein: ppl (110849551).

[Reaction sequence 5]
Step 1: 3-Phospho-D-glycerate => 3-Phosphonooxypyruvate. 3-Phospho-D-glycerate + NAD+ <=> 3-Phosphonooxypyruvate + NADH + H+ (R01513, EC 1.1.1.95). Catalysed by D-3-phosphoglycerate dehydrogenase / 2-oxoglutarate reductase: 110845456.
Step 2: 3-Phosphonooxypyruvate => O-Phospho-L-serine. O-Phospho-L-serine + 2-Oxoglutarate <=> 3-Phosphonooxypyruvate + L-Glutamate (R04173, EC 2.6.1.52). Catalysed by phosphoserine aminotransferase: 110853849.
Step 3: O-Phospho-L-serine => L-Serine. O-Phospho-L-serine + H2O <=> L-Serine + Orthophosphate (R00582, EC 3.1.3.3). Catalysed by phosphoserine phosphatase: aay (110842871).

[Reaction sequence 6]
Step 1: Propanoyl-CoA => (S)-Methylmalonyl-CoA. ATP + Propanoyl-CoA + HCO3- <=> ADP + Orthophosphate + (S)-Methylmalonyl-CoA (R01859, EC 6.4.1.3). Catalysed by propionyl-CoA carboxylase alpha subunit: 110845699; propionyl-CoA carboxylase beta subunit: 110855888, 110862173.
Step 2: (S)-Methylmalonyl-CoA => (R)-Methylmalonyl-CoA. (R)-Methylmalonyl-CoA <=> (S)-Methylmalonyl-CoA (R02765, EC 5.1.99.1). Catalysed by methylmalonyl-CoA/ethylmalonyl-CoA epimerase: 110848185.
Step 3: (R)-Methylmalonyl-CoA <=> Succinyl-CoA (R00833, EC 5.4.99.2). Catalysed by methylmalonyl-CoA mutase: 110845952.

[Reaction sequence 7 (genes listed for only part of it)]
Step 1: CO2 + D-Ribulose 1,5-bisphosphate => 3-Phospho-D-glycerate. Reaction R00024. No gene is listed for this step.
Step 2: 3-Phospho-D-glycerate <=> 3-Phospho-D-glyceroyl phosphate. Reaction R01512 (110842641), as in step 7 of reaction sequence 2.
Step 3: 3-Phospho-D-glyceroyl phosphate <=> D-Glyceraldehyde 3-phosphate. Reaction R01061 (110847495), as in step 6 of reaction sequence 2.
Step 4: D-Glyceraldehyde 3-phosphate <=> Glycerone phosphate. Reaction R01015 (Tpi), as in step 5 of reaction sequence 2.
Step 5: D-Glyceraldehyde 3-phosphate + Glycerone phosphate <=> D-Fructose 1,6-bisphosphate. Reaction R01068 (Ald1), as in step 4 of reaction sequence 2.
Step 6: D-Fructose 1,6-bisphosphate => D-Fructose 6-phosphate. D-Fructose 1,6-bisphosphate + H2O <=> D-Fructose 6-phosphate + Orthophosphate (R00762, EC 3.1.3.11). Catalysed by fructose-1,6-bisphosphatase I: fbp (110842485).
Step 7: D-Fructose 6-phosphate + D-Glyceraldehyde 3-phosphate <=> D-Erythrose 4-phosphate + D-Xylulose 5-phosphate. Reaction R01067 (110851461), as in step 8 of reaction sequence 1.
Step 8: D-Erythrose 4-phosphate + Glycerone phosphate => Sedoheptulose 1,7-bisphosphate. Sedoheptulose 1,7-bisphosphate <=> Glycerone phosphate + D-Erythrose 4-phosphate (R01829, EC 4.1.2.13). Catalysed by fructose-bisphosphate aldolase, class I: Ald1.
Step 9: From the product of step 7: D-Erythrose 4-phosphate + D-Fructose 6-phosphate <=> Sedoheptulose 7-phosphate + D-Glyceraldehyde 3-phosphate. Reaction R08575 (Taldo), as in step 7 of reaction sequence 1.
Step 10: From the product of step 8: Sedoheptulose 1,7-bisphosphate => Sedoheptulose 7-phosphate. Reaction R01845. No gene is listed for this step.
Step 11: Sedoheptulose 7-phosphate + D-Glyceraldehyde 3-phosphate <=> D-Ribose 5-phosphate + D-Xylulose 5-phosphate. Reaction R01641 (110851461), as in step 6 of reaction sequence 1.
Step 12: D-Ribose 5-phosphate <=> D-Ribulose 5-phosphate. Reaction R01056 (Rpi), as in step 5 of reaction sequence 1.
Step 13: From the product of step 11: D-Xylulose 5-phosphate <=> D-Ribulose 5-phosphate. Reaction R01529 (Rpe), as in step 4 of reaction sequence 1.
Step 14: D-Ribulose 5-phosphate => D-Ribulose 1,5-bisphosphate. Reaction R01523. No gene is listed for this step.

[Reaction sequence 8 (genes listed for only part of it)]
Step 1: D-Ribulose 1,5-bisphosphate => 2-Phosphoglycolate + 3-Phospho-D-glycerate. Reaction R03140. No gene is listed for this step.
Step 2: 2-Phosphoglycolate => Glycolate. 2-Phosphoglycolate + H2O <=> Glycolate + Orthophosphate (R01334, EC 3.1.3.18). Catalysed by phosphoglycolate phosphatase: 110850992.
Step 3: Glycolate + Oxygen <=> Glyoxylate + Hydrogen peroxide (R00475, EC 1.1.3.15). Catalysed by (S)-2-hydroxy-acid oxidase: 110844888, 110845530, 110847236, 110849665, 110849962, 110852627, 110857409.
Step 4: Hydrogen peroxide => Oxygen. 2 Hydrogen peroxide <=> Oxygen + 2 H2O (R00009, EC 1.11.1.6). Catalysed by catalase: 110843052, 110845517, 110850418, 110850420, 110858240, 110858243, 110858315, 110858331, 110863660.
Step 5: From the product of step 3: Glyoxylate + L-Glutamate => 2-Oxoglutarate + Glycine. Glycine + 2-Oxoglutarate <=> Glyoxylate + L-Glutamate (R00372, EC 2.6.1.44). Catalysed by alanine-glyoxylate transaminase / (R)-3-amino-2-methylpropionate-pyruvate transaminase: 110855892; alanine-glyoxylate transaminase / serine-glyoxylate transaminase / serine-pyruvate transaminase: 110853583, 110862108, 110863005, 110863094.
Alternative to step 5: Glyoxylate => Glycine. L-Alanine + Glyoxylate <=> Pyruvate + Glycine (R00369, EC 2.6.1.44). Catalysed by alanine-glyoxylate transaminase / (R)-3-amino-2-methylpropionate-pyruvate transaminase: 110855892; alanine-glyoxylate transaminase / serine-glyoxylate transaminase / serine-pyruvate transaminase: 110853583, 110862108, 110863005, 110863094.
Step 6: Glycine => L-Serine. 5,10-Methylenetetrahydrofolate + Glycine + H2O <=> Tetrahydrofolate + L-Serine (R00945, EC 2.1.2.1). Catalysed by glycine hydroxymethyltransferase: Shmt (110862529).
Step 7: L-Serine + Glyoxylate <=> Hydroxypyruvate + Glycine (R00588, EC 2.6.1.45). Catalysed by alanine-glyoxylate transaminase / serine-glyoxylate transaminase / serine-pyruvate transaminase: 110853583, 110862108, 110863005, 110863094.
Step 8: Hydroxypyruvate => D-Glycerate. Reaction R01388 or R01392. No gene is listed for this step.
Step 9: D-Glycerate => 3-Phospho-D-glycerate. Reaction R01514. No gene is listed for this step.
Step 10: From the product of step 7: Glycine => Ammonia. Reaction R01221 (110846172, 110853637, 110851702, ppl), as in step 4 of reaction sequence 4.

[Reaction sequence 9 (genes listed for only part of it)]
Step 1: Propanoyl-CoA => Propenoyl-CoA. Electron-transferring flavoprotein + Propanoyl-CoA <=> Reduced electron-transferring flavoprotein + Propenoyl-CoA (R04432, EC 1.3.8.1). Catalysed by butyryl-CoA dehydrogenase: Arc42 (110852939). Alternatively: Propanoyl-CoA + Oxygen <=> Propenoyl-CoA + Hydrogen peroxide (R12356, EC 1.3.3.6). Catalysed by acyl-CoA oxidase: 110847636, 110858451, 110858588.
Step 2: Propenoyl-CoA => 3-Hydroxypropionyl-CoA. 3-Hydroxypropionyl-CoA <=> Propenoyl-CoA + H2O (R03045, EC 4.2.1.17). Catalysed by enoyl-CoA hydratase: Echs1 (110858299).
Step 3: 3-Hydroxypropionyl-CoA => 3-Hydroxypropanoate. 3-Hydroxypropanoate + CoA <=> 3-Hydroxypropionyl-CoA + H2O (R03158, EC 3.1.2.4). Catalysed by 3-hydroxyisobutyryl-CoA hydrolase: Hibch (110845188).
Step 4: 3-Hydroxypropanoate => 3-Oxopropanoate. Reaction R01608. No gene is listed for this step.
Step 5: 3-Oxopropanoate => Acetyl-CoA. 3-Oxopropanoate + CoA + NAD+ <=> Acetyl-CoA + CO2 + NADH + H+ (R00705, EC 1.2.1.18, 1.2.1.27). Catalysed by malonate-semialdehyde dehydrogenase (acetylating) / methylmalonate-semialdehyde dehydrogenase: 110843853, 110845859. Alternatively: 3-Oxopropanoate + CoA + NADP+ <=> Acetyl-CoA + CO2 + NADPH + H+ (R00706, EC 1.2.1.18). Catalysed by malonate-semialdehyde dehydrogenase (acetylating) / methylmalonate-semialdehyde dehydrogenase: 110843853, 110845859.

[Further reactions]
Crotonoyl-CoA <=> (S)-3-Hydroxybutanoyl-CoA. (S)-3-Hydroxybutanoyl-CoA <=> Crotonoyl-CoA + H2O (R03026, EC 4.2.1.17). Catalysed by enoyl-CoA hydratase: Echs1.
Acetoacetyl-CoA <=> Acetyl-CoA. 2 Acetyl-CoA <=> CoA + Acetoacetyl-CoA (R00238, EC 2.3.1.9). Catalysed by acetyl-CoA C-acetyltransferase: Acat1 (110842420), Acat2 (110858058).
(2S)-Ethylmalonyl-CoA <=> (2R)-Ethylmalonyl-CoA (R09979, EC 5.1.99.1). Catalysed by methylmalonyl-CoA/ethylmalonyl-CoA epimerase: 110848185.
Pyruvate => Oxaloacetate. ATP + Pyruvate + HCO3- <=> ADP + Orthophosphate + Oxaloacetate (R00344, EC 6.4.1.1). Catalysed by pyruvate carboxylase: 110843194, 110857694.
D-Glycerate => 2-Phospho-D-glycerate. D-Glycerate + ATP <=> 2-Phospho-D-glycerate + ADP (R08572, EC 2.7.1.165). Catalysed by glycerate 2-kinase: 110846820.
Oxaloacetate <=> L-Aspartate. L-Aspartate + 2-Oxoglutarate <=> Oxaloacetate + L-Glutamate (R00355, EC 2.6.1.1). Catalysed by aspartate aminotransferase, cytoplasmic: Got1 (110860549); aspartate aminotransferase, mitochondrial: Got2 (110858461).
Pyruvate <=> L-Alanine. L-Alanine + 2-Oxoglutarate <=> Pyruvate + L-Glutamate (R00258, EC 2.6.1.2). Catalysed by alanine transaminase: 110849850, 110852054, 110853713, 110858513.
Acetate => Acetyl-CoA. ATP + Acetate + CoA <=> AMP + Diphosphate + Acetyl-CoA (R00235, EC 6.2.1.1). Catalysed by acetyl-CoA synthetase: 110844675, AcCoAS (110853519).
(S)-Malate <=> Pyruvate + CO2. (S)-Malate + NADP+ <=> Pyruvate + CO2 + NADPH + H+ (R00216, EC 1.1.1.40). Catalysed by malate dehydrogenase (oxaloacetate-decarboxylating)(NADP+): 110852945, 110853736.
O-Acetyl-L-serine + Hydrogen sulfide => L-Cysteine. O-Acetyl-L-serine + Hydrogen sulfide <=> L-Cysteine + Acetate (R00897, EC 2.5.1.47). Catalysed by cysteine synthase: 110858002.
D-Ribose 5-phosphate <=> 5-Phospho-alpha-D-ribose 1-diphosphate. ATP + D-Ribose 5-phosphate <=> AMP + 5-Phospho-alpha-D-ribose 1-diphosphate (R01049, EC 2.7.6.1). Catalysed by ribose-phosphate pyrophosphokinase: 110849689, Prps (110851501).
2-Oxoglutarate <=> L-Glutamate. L-Glutamate + NADP+ + H2O <=> 2-Oxoglutarate + Ammonia + NADPH + H+ (R00248, EC 1.4.1.3). Catalysed by glutamate dehydrogenase (NAD(P)+): Gdh (110852895).
Pyruvate => Acetyl-CoA. Pyruvate + CoA + NAD+ <=> Acetyl-CoA + CO2 + NADH + H+ (R00209, EC 1.2.1.104). Catalysed by pyruvate dehydrogenase E1 component subunit alpha: 110842673; pyruvate dehydrogenase E1 component subunit beta: Pdhb (110859248); dihydrolipoyl dehydrogenase: 110853637; pyruvate dehydrogenase E2 component (dihydrolipoyllysine-residue acetyltransferase): muc (110845440).
Butanoyl-CoA => Crotonoyl-CoA. Butanoyl-CoA + FAD <=> FADH2 + Crotonoyl-CoA (R01175, EC 1.3.3.6, 1.3.8.1). Catalysed by acyl-CoA oxidase: 110847636, 110858451, 110858588; butyryl-CoA dehydrogenase: Arc42.
2-Oxoglutarate => Succinyl-CoA. 2-Oxoglutarate + CoA + NAD+ <=> Succinyl-CoA + CO2 + NADH + H+ (R08549, EC 1.2.1.105). Catalysed by 2-oxoglutarate dehydrogenase E1 component: Nc73EF; dihydrolipoyl dehydrogenase: 110853637; 2-oxoglutarate dehydrogenase E2 component (dihydrolipoamide succinyltransferase): 110859198.
alpha-D-Glucose 6-phosphate <=> beta-D-Fructose 6-phosphate (R02740, EC 5.3.1.9). Catalysed by glucose-6-phosphate isomerase: Pgi.
L-Serine => Ammonia + Pyruvate. L-Serine <=> Pyruvate + Ammonia (R00220, EC 4.3.1.17, 4.3.1.19). Catalysed by L-serine/L-threonine ammonia-lyase: 110844977, 110853045, 110857575.
D-Gluconic acid => 6-Phospho-D-gluconate. ATP + D-Gluconic acid <=> ADP + 6-Phospho-D-gluconate (R01737, EC 2.7.1.12). Catalysed by gluconokinase: 110859839.
Formaldehyde => Formate. S-Formylglutathione + H2O <=> Formate + Glutathione (R00527, EC 3.1.2.12). Catalysed by S-formylglutathione hydrolase: 110844171, 110851766, 110852064.
Formaldehyde => Formate. S-(Hydroxymethyl)glutathione + NAD+ <=> S-Formylglutathione + NADH + H+ (R06983, EC 1.1.1.284). Catalysed by S-(hydroxymethyl)glutathione dehydrogenase / alcohol dehydrogenase: Fdh (110856129).
Formamide => Formate + Ammonia. Formamide + H2O <=> Formate + Ammonia (R00524, EC 3.5.1.49). Catalysed by formamidase: 110851609, 110853195.
D-Glucono-1,5-lactone => D-Gluconic acid. D-Glucono-1,5-lactone + H2O <=> D-Gluconic acid (R01519, EC 3.1.1.17). Catalysed by gluconolactonase: 110852345, 110857370, 110860950.

Name of this pathway: Carbon metabolism - Folsomia candida
KEGG pathway fcd01200
Class: Pathway map

Carbon metabolism is the most basic aspect of life. This map presents an overall view of central carbon metabolism, where the number of carbons is shown for each compound denoted by a circle, excluding a cofactor (CoA, CoM, THF, or THMPT) that is replaced by an asterisk. The map contains carbon utilization pathways of glycolysis (map00010), pentose phosphate pathway (map00030), and citrate cycle (map00020), and six known carbon fixation pathways (map00710 and map00720) as well as some pathways of methane metabolism (map00680). The six carbon fixation pathways are: (1) reductive pentose phosphate cycle (Calvin cycle) in plants and cyanobacteria that perform oxygenic photosynthesis, (2) reductive citrate cycle in photosynthetic green sulfur bacteria and some chemolithoautotrophs, (3) 3-hydroxypropionate bi-cycle in photosynthetic green nonsulfur bacteria, two variants of 4-hydroxybutyrate pathways in Crenarchaeota called (4) hydroxypropionate-hydroxybutyrate cycle and (5) dicarboxylate-hydroxybutyrate cycle, and (6) reductive acetyl-CoA pathway in methanogenic bacteria.

[Modules complete in this genome]
Serine biosynthesis, glycerate-3P => serine (M00020)
Citrate cycle, first carbon oxidation, oxaloacetate => 2-oxoglutarate (M00010)
Citrate cycle, second carbon oxidation, 2-oxoglutarate => oxaloacetate (M00011)
Glycolysis, core module involving three-carbon compounds (M00002)
Pentose phosphate pathway (Pentose phosphate cycle) (M00004)
PRPP biosynthesis, ribose-5P => PRPP (M00005)
Pentose phosphate pathway, oxidative phase, glucose-6P => ribulose-5P (M00006)
Glycolysis (Embden-Meyerhof pathway), glucose => pyruvate (M00001)
Pentose phosphate pathway, non-oxidative phase, fructose-6P => ribose-5P (M00007)
Citrate cycle (TCA cycle, Krebs cycle) (M00009)
Propanoyl-CoA metabolism, propanoyl-CoA => succinyl-CoA (M00741)
Glycine cleavage system (M00621)
Pyruvate oxidation, pyruvate => acetyl-CoA (M00307)
